Amino sugar and nucleotide sugar metabolism in [Ruminococcus] lactaris
Subsystem of 46228.9 (emmamglass/ProbioticsAndWomensHealth), a genome-scale metabolic model of [Ruminococcus] lactaris. It holds 15 reactions and 27 genes.
The model file names no subsystems; reactions are grouped by the subsystem or pathway that their identifiers have in BiGG, VMH, KEGG or MetaCyc, so a group may be only a fragment of its pathway.
Gene identifiers with a prefix, such as abra:BN85314460, appear to be sequence matches in KEGG and can belong to other species.

1. chitobiose N-acetylglucosaminohydrolase, EC 3.2.1.52
   Chitobiose + H2O <=> 2 N-Acetyl-beta-D-glucosamine  (cytosol)
   Genes: abra:BN85314460 or bwd:CT694_32455 or lpap:LBPC_0274 or agi:FSB73_02400 or erm:EYR00_13495 or erm:EYR00_13345 or bbp:BBPR_1529 or smb:smi_1537 or vig:BKP57_05100 or rim:ROI_35740

2. Protein-N(pai)-phosphohistidine:sugar N(pai)-phosphotransferase, EC 2.7.1.69
   N-Acetyl-beta-D-glucosamine + Protein N-pros-phosphohistidine <=> N-Acetyl-D-glucosamine 6-phosphate + Protein histidine  (cytosol)
   Genes: rto:RTO_11090

3. N-Acetyl-D-glucosamine-6-phosphate amidohydrolase, EC 3.5.1.25
   H2O + N-Acetyl-D-glucosamine 6-phosphate <=> Acetate + D-Glucosamine phosphate  (cytosol)
   Genes: rgn:RGna_16840

4. Glucosamine-Phosphate N-Acetyltransferase, EC 2.3.1.4
   D-Glucosamine phosphate + Acetyl-CoA => N-Acetyl-D-glucosamine 6-phosphate + CoA + H+  (cytosol)
   Genes: nid:NPIRD3C_1736

5. D-Glucosamine-6-Phosphate Aminohydrolase (Ketol Isomerizing), EC 3.5.99.6
   H2O + D-Glucosamine phosphate <=> NH3 + 6-O-phosphonato-beta-D-fructofuranose  (cytosol)
   Genes: caer:CSV91_09625 or rgn:RGna_10655

6. Phosphoglucosamine Mutase, EC 5.4.2.10
   D-Glucosamine phosphate <=> D-Glucosamine1-phosphate  (cytosol)
   Genes: rto:RTO_14240

7. Glucosamine-1-Phosphate N-Acetyltransferase, EC 2.3.1.157
   D-Glucosamine1-phosphate + Acetyl-CoA => CoA + H+ + N-Acetyl-D-glucosamine1-phosphate  (cytosol)
   Genes: deh:cbdbA499

8. Udp-N-Acetylglucosamine Diphosphorylase, EC 2.7.7.23
   N-Acetyl-D-glucosamine1-phosphate + UTP <=> PPi + UDP-N-acetylglucosamine  (cytosol)
   Genes: deh:cbdbA499

9. Udp-N-Acetylglucosamine Hydro-Lyase (Inverting; Udp-2-Acetamido-2,6-Dideoxy-Beta-L-Arabino-Hexos-4-Ulose-Forming), EC 4.2.1.115
   UDP-N-acetylglucosamine => UDP-2-acetamido-2,6-dideoxy-beta-L-arabino-4-hexulose + H2O  (cytosol)
   Genes: mib:UY43_C0001G0711 or gah:GAH_01467

10. UDP-N-acetyl-D-glucosamine 2-epimerase, EC 5.1.3.14
   UDP-N-acetylglucosamine <=> UDP-N-acetyl-D-mannosamine  (cytosol)
   Genes: psor:RSJ16_15255

11. Phosphoenolpyruvate:Udp-N-Acetyl-D-Glucosamine 1-Carboxyvinyl-Transferase, EC 2.5.1.7
   UDP-N-acetylglucosamine + Phosphoenolpyruvate => UDP-N-acetylglucosamine enolpyruvate + Phosphate  (cytosol)
   Genes: sox:TM7x_02965 or noo:FE634_10565 or rto:RTO_30290

12. UDP-N-acetylmuramate:NADP+ oxidoreductase, EC 1.1.1.158, 1.3.1.98
   NADP + UDP-MurNAc <=> UDP-N-acetylglucosamine enolpyruvate + NADPH + H+  (cytosol)
   Genes: ene:ENT_17020 or rto:RTO_14280

13. UDP-N-acetylmuramate:NADP+ oxidoreductase, EC 1.1.1.158, 1.3.1.98
   UDP-MurNAc + NAD <=> NADH + H+ + UDP-N-acetylglucosamine enolpyruvate  (cytosol)
   Genes: ene:ENT_17020 or rto:RTO_14280

14. Protein-N(pai)-phosphohistidine:sugar N(pai)-phosphotransferase, EC 2.7.1.69
   N-Acetylmuramate + Protein N-pros-phosphohistidine <=> 2-acetamido-3-O-[(1R)-1-carboxylatoethyl]-2-deoxy-6-O-phosphonato-beta-D-glucopyranose + Protein histidine  (cytosol)
   Genes: phx:KGNDJEFE_00644

15. Udp-4-Deoxy-4-Formamido-L-Arabinose:Undecaprenyl-Phosphate 4-Deoxy-4-Formamido-L-Arabinosyltransferase, EC 2.4.2.-, 2.7.8.30
   UDP-L-Ara4FN + H+ + Undecaprenylphosphate <=> Undecaprenyl phosphate alpha-L-Ara4FN + UDP  (cytosol)
   Genes: nim:W01_07660